One subsystem of AGORA2 Bacillus cereus BAG1O 3, a genome-scale metabolic model of Bacillus cereus BAG1O 3, version 2.01: 4 reactions and 2 genes.

1. Coniferyl aldehyde:NADP oxidoreductase
   Coniferaldehyde + Water + Nicotinamide adenine dinucleotide phosphate <=> Ferulate + 2 proton + Nicotinamide adenine dinucleotide phosphate - reduced  (cytosol)
   Genes: ICA_RS02115 or WP_000547865.1

2. Coniferyl aldehyde:NAD oxidoreductase
   Coniferaldehyde + Water + Nicotinamide adenine dinucleotide <=> Ferulate + 2 proton + Nicotinamide adenine dinucleotide - reduced  (cytosol)
   Genes: ICA_RS02115 or WP_000547865.1

3. sinapoyl aldehyde:NADP oxidoreductase
   Water + Nicotinamide adenine dinucleotide phosphate + Sinapaldehyde <=> 2 proton + Nicotinamide adenine dinucleotide phosphate - reduced + Sinapate  (cytosol)
   Genes: ICA_RS02115 or WP_000547865.1

4. sinapoyl aldehyde:NAD oxidoreductase
   Water + Nicotinamide adenine dinucleotide + Sinapaldehyde <=> 2 proton + Nicotinamide adenine dinucleotide - reduced + Sinapate  (cytosol)
   Genes: ICA_RS02115 or WP_000547865.1

Genes: ICA_RS02115, WP_000547865.1

Subsystem: Phenylpropanoid biosynthesis